462367.0 (lanl/friendlyNets): Glycine, serine and threonine metabolism
Organism: Flavisolibacter ginsengisoli
21 reactions and 29 genes.
The model file names no subsystems; reactions are grouped by the subsystem or pathway that their identifiers have in BiGG, VMH, KEGG or MetaCyc, so a group may be only a fragment of its pathway.

- ATP + L-Aspartate ⇌ 4-Phospho-L-aspartate + ADP in the cytosol. ATP:L-aspartate 4-phosphotransferase (EC 2.7.2.4), encoded by SHE57631.1 or SHG00848.1 or SHF27052.1.
- NADPH + H+ + 4-Phospho-L-aspartate → NADP + Phosphate + L-Aspartate4-semialdehyde in the cytosol. L-Aspartate-4-semialdehyde:NADP+ oxidoreductase (phosphorylating) (EC 1.2.1.11), encoded by SHF78426.1.
- L-Homoserine + NAD ⇌ NADH + H+ + L-Aspartate4-semialdehyde in the cytosol. L-Homoserine:NAD+ oxidoreductase (EC 1.1.1.3), encoded by SHG00848.1 or SHF25410.1.
- NADP + L-Homoserine ⇌ NADPH + H+ + L-Aspartate4-semialdehyde in the cytosol. L-Homoserine:NADP+ oxidoreductase (EC 1.1.1.3), encoded by SHG00848.1 or SHF25410.1.
- ATP + L-Homoserine → O-Phospho-L-homoserine + ADP + H+ in the cytosol. ATP:L-homoserine O-phosphotransferase (EC 2.7.1.39), encoded by SHG00877.1.
- H2O + O-Phospho-L-homoserine → Phosphate + L-Threonine in the cytosol. O-phospho-L-homoserine phosphate-lyase (adding water;L-threonine-forming) (EC 4.2.3.1, 4.2.99.2), encoded by SHG00907.1.
- L-Threonine → 2-Oxobutyrate + NH3 in the cytosol. L-threonine ammonia-lyase (2-oxobutanoate-forming) (EC 4.3.1.19), encoded by SHF10185.1.
- NAD + L-Threonine ⇌ L-2-Amino-acetoacetate + NADH + H+ in the cytosol. L-Threonine:NAD+ oxidoreductase (EC 1.1.1.103), encoded by SHF10889.1.
- phosphoserine + H2O → Phosphate + L-Serine in the cytosol. O-phospho-L-serine phosphohydrolase (EC 3.1.3.3), encoded by SHG00267.1.
- L-Serine → NH3 + Pyruvate in the cytosol. L-serine ammonia-lyase (EC 4.2.1.13, 4.3.1.17, 4.3.1.19), encoded by SHF10185.1 or (SHF12183.1 and SHF12183.1).
- H2O + Glycine + 5-10-Methylenetetrahydrofolate ⇌ Tetrahydrofolate + L-Serine in the cytosol. 5,10-Methylenetetrahydrofolate:glycine hydroxymethyltransferase (EC 2.1.2.1), encoded by SHF83372.1.
- L-Serine + Indoleglycerol phosphate → H2O + L-Tryptophan + Glyceraldehyde3-phosphate in the cytosol. L-serine hydro-lyase [adding 1-C-(indol-3-yl)glycerol 3-phosphate; L-tryptophan and glyceraldehyde-3-phosphate-forming] (EC 4.2.1.20), encoded by SHF41271.1 and SHF41319.1.
- L-Serine + Homocysteine ⇌ (2R)-2-azaniumyl-4-{[(2R)-2-azaniumyl-2-carboxylatoethyl]sulfanyl}butanoate + H2O in the cytosol. L-serine hydro-lyase (adding homocysteine; L-cystathionine-forming) (EC 4.2.1.22), encoded by SHF49010.1.
- Tetrahydrofolate + S-Aminomethyldihydrolipoylprotein → NH3 + 5-10-Methylenetetrahydrofolate + Dihydrolipolprotein in the cytosol. S-aminomethyldihydrolipoylprotein:(6S)-tetrahydrofolate aminomethyltransferase (ammonia-forming) (EC 2.1.2.10), encoded by SHE72065.1 and SHF52587.1.
- Dihydrolipolprotein + NAD ⇌ Lipoylprotein + NADH + H+ in the cytosol. dihydrolipoylprotein:NAD+ oxidoreductase (EC 1.8.1.4), encoded by SHF27755.1.
- Glycine + H+ + Lipoylprotein → S-Aminomethyldihydrolipoylprotein + CO2 in the cytosol. glycine:lipoylprotein oxidoreductase (decarboxylating and acceptor-aminomethylating) (EC 1.4.4.2), encoded by SHF63915.1.
- NAD + 3-Phosphoglycerate ⇌ 3-Phosphonooxypyruvate + NADH + H+ in the cytosol. 3-Phospho-D-glycerate:NAD+ 2-oxidoreductase (EC 1.1.1.95), encoded by SHE84612.1 or SHF65667.1.
- 2-Oxoglutarate + phosphoserine ⇌ L-Glutamate + 3-Phosphonooxypyruvate in the cytosol. 3-Phosphoserine:2-oxoglutarate aminotransferase (EC 2.6.1.52), encoded by SHE69300.1.
- H2O + Cystathionine → NH3 + L-Cysteine + 2-Oxobutyrate in the cytosol. L-cystathionine cysteine-lyase (deaminating; 2-oxobutanoate-forming) (EC 4.4.1.1), encoded by SHF25497.1 or SHF91790.1.
- NAD + Choline ⇌ Betaine aldehyde + NADH + H+ in the cytosol. choline dehydrogenase (EC 1.1.1.1), encoded by SHE96908.1 or SHE30715.1 or SHE66290.1.
- Acetyl-CoA + Glycine → CoA + L-2-Amino-acetoacetate in the cytosol. Acetyl-CoA:glycine C-acetyltransferase (EC 2.3.1.29), encoded by SHE56870.1 or SHF97986.1.